One subsystem of Path2Models BMID000000140510, a genome-scale metabolic model of Sulfobacillus acidophilus (strain TPY): 26 reactions and 36 genes.
The model assigns no subsystems; reactions are grouped by the KEGG pathway of their KEGG reaction, so a group may be only a fragment of its pathway. Arrows are two-way because the pipeline did not curate directions.

reaction | equation | compartment | EC | gene rule | PMID
oxalosuccinate carboxy-lyase (2-oxoglutarate-forming) | H(+) + oxalatosuccinate(3-) <=> CO(2) + 2-oxoglutarate | intracellular | 1.1.1.41, 1.1.1.42, 4.1.1.- | TPY_3586 or MetaCyc_GH78_3591_MONOMER | -
2-oxoglutarate:ferredoxin oxidoreductase (decarboxylating) | 2 H(+) + CO(2) + 2 reduced ferredoxin + succinyl-CoA(5-) <=> CoA + 2 oxidized ferredoxin + 2-oxoglutarate | intracellular | 1.2.7.3 | TPY_2428 or TPY_2429 or TPY_1624 or TPY_1625 or TPY_2620 or TPY_2947 or TPY_3236 or TPY_3790 | -
R00621 | 2 H(+) + 2-oxoglutarate + Thiamine diphosphate <=> CO(2) + 3-Carboxy-1-hydroxypropyl-ThPP | intracellular | 1.2.4.2 | TPY_1625 or TPY_1624 or TPY_2428 or TPY_2429 or TPY_2620 or TPY_2947 or TPY_3236 or TPY_3790 | -
R03316 | [Dihydrolipoyllysine-residue succinyltransferase] S-succinyldihydrolipoyllysine + Thiamine diphosphate <=> 3-Carboxy-1-hydroxypropyl-ThPP + Enzyme N6-(lipoyl)lysine | intracellular | 1.2.4.2 | TPY_1625 or TPY_1624 or TPY_2428 or TPY_2429 or TPY_2620 or TPY_2947 or TPY_3236 or TPY_3790 | -
R03270 | H(+) + [Dihydrolipoyllysine-residue acetyltransferase] S-acetyldihydrolipoyllysine + Thiamine diphosphate <=> 2-Hydroxyethyl-ThPP + Enzyme N6-(lipoyl)lysine | intracellular | 1.2.4.1 | TPY_0882 or TPY_0883 or TPY_3238 or TPY_3239 or TPY_2620 or TPY_2947 or TPY_3236 or TPY_3237 or TPY_3790 | -
pyruvate:thiamin diphosphate acetaldehydetransferase (decarboxylating) | H(+) + H(+) + pyruvate + Thiamine diphosphate <=> CO(2) + 2-Hydroxyethyl-ThPP | intracellular | 1.2.4.1, 2.2.1.6, 4.1.1.1 | TPY_0882 or TPY_0883 or TPY_3238 or TPY_3239 or TPY_0673 or TPY_0677 or TPY_2620 or TPY_2947 or TPY_3236 or TPY_3237 or TPY_3790 or MetaCyc_GH78_3233_MONOMER | -
pyruvate:ferredoxin 2-oxidoreductase (CoA-acetylating) | H(+) + CO(2) + reduced ferredoxin + acetyl-CoA(4-) <=> CoA + oxidized ferredoxin + pyruvate | intracellular | 1.2.7.-, 1.2.7.1 | TPY_0882 or TPY_0883 or TPY_2620 or TPY_2947 or TPY_3236 or TPY_3237 or TPY_3238 or TPY_3239 or TPY_3790 | -
Pyruvate:carbon-dioxide ligase (ADP-forming) | pyruvate + ATP + bicarbonate <=> H(+) + oxaloacetate + ADP + phosphate | intracellular | 6.4.1.1 | MetaCyc_GH78_3291_MONOMER | -
acetyl-CoA:oxaloacetate C-acetyltransferase (thioester-hydrolysing) | H2O + acetyl-CoA(4-) + oxaloacetate <=> H(+) + CoA + citrate | intracellular | 2.3.3.1, 2.3.3.3, 4.1.3.7 | TPY_1127 or MetaCyc_GH78_1128_MONOMER | -
citrate hydro-lyase (cis-aconitate-forming) | H2O + cis-aconitate(3-) <=> citrate | intracellular | 4.2.1.3, 4.2.1.4 | TPY_1801 or MetaCyc_GH78_1798_MONOMER | -
acetyl-CoA:oxaloacetate C-acetyltransferase [(pro-S)-carboxymethyl-forming, ADP-phosphorylating] | CoA + citrate + ATP <=> acetyl-CoA(4-) + oxaloacetate + ADP + phosphate | intracellular | 2.3.3.8, 4.1.3.6 | TPY_1127 | -
acetyl-CoA:enzyme N6-(dihydrolipoyl)lysine S-acetyltransferase | dihydrolipoylprotein + acetyl-CoA(4-) <=> CoA + [Dihydrolipoyllysine-residue acetyltransferase] S-acetyldihydrolipoyllysine | intracellular | 2.3.1.12 | TPY_3237 or TPY_0882 or TPY_0883 or TPY_2620 or TPY_2947 or TPY_3236 or TPY_3238 or TPY_3239 or TPY_3790 | -
(S)-malate:NAD+ oxidoreductase | H(+) + NADH(2-) + oxaloacetate <=> NAD(+) + (S)-malate | intracellular | 1.1.1.299, 1.1.1.37, 1.1.1.38 | TPY_3585 or MetaCyc_GH78_3590_MONOMER | -
(S)-malate hydro-lyase (fumarate-forming) | H2O + fumarate(2-) <=> (S)-malate | intracellular | 4.2.1.2 | TPY_0835 or MetaCyc_GH78_837_MONOMER | -
enzyme N6-(dihydrolipoyl)lysine:NAD+ oxidoreductase | H(+) + NADH(2-) + Enzyme N6-(lipoyl)lysine <=> dihydrolipoylprotein + NAD(+) | intracellular | 1.8.1.4 | TPY_2620 or TPY_2947 or TPY_3236 or TPY_3790 or TPY_1624 or TPY_1625 or TPY_2428 or TPY_2429 or TPY_3786 or TPY_3787 or TPY_3788 or TPY_0882 or TPY_0883 or TPY_3237 or TPY_3238 or TPY_3239 | -
succinyl-CoA:enzyme N6-(dihydrolipoyl)lysine S-succinyltransferase | dihydrolipoylprotein + succinyl-CoA(5-) <=> CoA + [Dihydrolipoyllysine-residue succinyltransferase] S-succinyldihydrolipoyllysine | intracellular | 2.3.1.61 | TPY_1624 or TPY_1625 or TPY_2428 or TPY_2429 or TPY_2620 or TPY_2947 or TPY_3236 or TPY_3790 | -
Isocitrate:NAD+ oxidoreductase (decarboxylating) | NAD(+) + isocitrate(3-) <=> NADH(2-) + CO(2) + 2-oxoglutarate | intracellular | 1.1.1.286, 1.1.1.41 | TPY_3586 | -
ATP:oxaloacetate carboxy-lyase (transphosphorylating;phosphoenolpyruvate-forming) | CO(2) + ADP + phosphoenolpyruvate <=> ATP + oxaloacetate | intracellular | 4.1.1.49 | TPY_0786 or MetaCyc_GH78_788_MONOMER | -
GTP:oxaloacetate carboxy-lyase (adding GTP;phosphoenolpyruvate-forming) | H(+) + oxaloacetate + GTP <=> CO(2) + GDP(2-) + phosphoenolpyruvate | intracellular | 4.1.1.32 | TPY_0786 or MetaCyc_GH78_788_MONOMER | -
ITP:oxaloacetate carboxy-lyase (adding ITP; phosphoenolpyruvate-forming) | H(+) + CO(2) + phosphoenolpyruvate + IDP <=> ITP(3-) + oxaloacetate | intracellular | 4.1.1.32, 4.1.1.49 | TPY_0786 | -
Succinate:CoA ligase (IDP-forming) | H(+) + phosphate + IDP + succinyl-CoA(5-) <=> CoA + succinate(2-) + ITP(3-) | intracellular | 6.2.1.4 | TPY_3582 or TPY_3583 | -
Succinate:CoA ligase (ADP-forming) | ADP + phosphate + succinyl-CoA(5-) <=> CoA + succinate(2-) + ATP | intracellular | 6.2.1.4, 6.2.1.5 | TPY_3582 or TPY_3583 | -
Succinate:CoA ligase (GDP-forming) | H(+) + CoA + succinate(2-) + GTP <=> GDP(2-) + phosphate + succinyl-CoA(5-) | intracellular | 6.2.1.4 | TPY_3582 or TPY_3583 | -
Succinate:ubiquinone oxidoreductase | succinate(2-) + Ubiquinone <=> Ubiquinol + fumarate(2-) | intracellular | 1.3.5.1 | TPY_3361 or TPY_3362 | -
Isocitrate:NADP+ oxidoreductase | H(+) + oxalatosuccinate(3-) + NADPH <=> NADP(+) + isocitrate(3-) | intracellular | 1.1.1.42 | TPY_3586 | -
isocitrate hydro-lyase (cis-aconitate-forming) | H2O + cis-aconitate(3-) <=> isocitrate(3-) | intracellular | 4.2.1.3 | TPY_1801 | -

Genes: TPY_0882, TPY_0883, TPY_3238, TPY_3239, TPY_0673, TPY_0677, TPY_2620, TPY_2947, TPY_3236, TPY_3237, TPY_3790, MetaCyc_GH78_3233_MONOMER, TPY_1624, TPY_1625, TPY_2428, TPY_2429, TPY_3786, TPY_3787, TPY_3788, TPY_3582, TPY_3583, TPY_3586, MetaCyc_GH78_3591_MONOMER, TPY_0835, MetaCyc_GH78_837_MONOMER, TPY_1801, MetaCyc_GH78_1798_MONOMER, TPY_1127, MetaCyc_GH78_1128_MONOMER, TPY_3585, MetaCyc_GH78_3590_MONOMER, TPY_0786, MetaCyc_GH78_788_MONOMER, TPY_3361, TPY_3362, MetaCyc_GH78_3291_MONOMER

Subsystem: Citrate cycle (TCA cycle)